Lactobacillus aviarius strain UMNLAv7 (Tjmoutinho/Lactobacillus): Pyruvate metabolism
Organism: Ligilactobacillus aviarius
6 reactions and 6 genes.
The model file names no subsystems; reactions are grouped by the subsystem or pathway that their identifiers have in BiGG, VMH, KEGG or MetaCyc, so a group may be only a fragment of its pathway.

1. (R)-Lactate:ferricytochrome-c 2-oxidoreductase, EC 1.1.2.4
   2 Cytochrome c3+ + D-Lactate <-> Pyruvate + 2 H+ + 2 Cytochrome c2+  (cytosol)
   Genes: 1606__SBML_DOT8SBML_DOT__peg_._1315 or 1606__SBML_DOT8SBML_DOT__peg_._801

2. (R)-Lactate:NAD+ oxidoreductase, EC 1.1.1.28
   NAD + D-Lactate <-> NADH + Pyruvate + H+  (cytosol)
   Genes: (1606__SBML_DOT8SBML_DOT__peg_._1315 or 1606__SBML_DOT8SBML_DOT__peg_._801) or (1606__SBML_DOT8SBML_DOT__peg_._1315 or 1606__SBML_DOT8SBML_DOT__peg_._801)

3. (S)-Lactate:ferricytochrome-c 2-oxidoreductase, EC 1.1.2.3
   2 Cytochrome c3+ + L-Lactate <-> Pyruvate + 2 H+ + 2 Cytochrome c2+  (cytosol)
   Genes: 1606__SBML_DOT8SBML_DOT__peg_._1538

4. oxaloacetate carboxy-lyase (pyruvate-forming), EC 1.1.1.38, 1.1.1.40, 4.1.1.112
   Oxaloacetate + H+ -> CO2 + Pyruvate  (cytosol)
   Genes: 1606__SBML_DOT8SBML_DOT__peg_._592

5. (S)-malate:NAD+ oxidoreductase (decarboxylating), EC 1.1.1.38, 1.1.1.39
   NAD + L-Malate -> NADH + CO2 + Pyruvate  (cytosol)
   Genes: 1606__SBML_DOT8SBML_DOT__peg_._528

6. diphosphate:acetate phosphotransferase, EC 2.7.2.12
   PPi + Acetate <-> Phosphate + Acetylphosphate  (cytosol)
   Genes: 1606__SBML_DOT8SBML_DOT__peg_._1449